AGORA2 Neisseria flavescens SK114, a genome-scale metabolic model of Neisseria flavescens SK114: subsystems with one or two reactions
Reactions are grouped by the subsystem they have in other AGORA2 strains.

Benzoate degradation
- 2-Hydroxymuconate <-> 4-Oxalocrotonate in the cytoplasm. 4-oxalocrotonate tautomerase (EC 5.3.2.6), encoded by g.2606.peg.94.

Aminobenzoate degradation
- 4-hydroxybenzoate + H+ <-> CO2 + Phenol in the cytoplasm. 4 hydroxybenzoate carboxy lyase phenol forming, encoded by g.2606.peg.59.
- 4-nitrophenyl phosphate(2-) + H2O -> H+ + phosphate + 4-Hydroxynitrobenzene, p-Nitrophenol in the cytoplasm. 4-Nitrophenyl phosphate phosphohydrolase (EC 3.1.3.1, 3.1.3.2, 3.1.3.41), encoded by g.2606.peg.249.

Methane metabolism
- hydroxymethylglutathione + NAD+ <-> S-formylglutathionate(1-) + H+ + NADH in the cytoplasm. formaldehyde dehydrogenase (EC 1.1.1, 1.1.1.284), encoded by g.2606.peg.913.
- S-(hydroxymethyl)glutathione(1-) + NADP+ <-> S-formylglutathionate(1-) + H+ + NADPH in the cytoplasm. S-(hydroxymethyl)glutathione:NADP+ oxidoreductase (EC 1.1.1.284), encoded by g.2606.peg.913.

Nucleotide sugar metabolism
- dTTP + D-Glucose 1-phosphate + H+ -> dTDP-glucose(2-) + Diphosphate in the cytoplasm. Glucose-1-Phosphate Thymidylyltransferase (EC 2.7.7.24), encoded by g.2606.peg.2059 or g.2606.peg.1291.
- dTDP-glucose(2-) -> dTDP-4-dehydro-6-deoxy-alpha-D-glucose(2-) + H2O in the cytoplasm. DTDPglucose 4, 6-Dehydratase (EC 4.2.1.46), encoded by g.2606.peg.1152.

Ascorbate and aldarate metabolism
- D-Galactarate -> 5-Dehydro-4-deoxy-D-glucarate + H2O in the cytoplasm. galactarate dehydratase (EC 4.2.1.42), encoded by g.2606.peg.1152.

tRNA Charging
- L-Glutamyl-tRNA(Glu) + H+ + NADPH -> L-Glutamate 1-semialdehyde + NADP+ + tRNA (Glu) in the cytoplasm. glutamyl-tRNA reductase (EC 1.2.1.70), encoded by g.2606.peg.1407.
- ATP + L-glutamate + tRNA (Glu) -> AMP + L-Glutamyl-tRNA(Glu) + Diphosphate in the cytoplasm. Glutamyl-tRNA synthetase (EC 6.1.1.17), encoded by g.2606.peg.1519.

Miscellaneous
- CO2 + H2O <-> H+ + Bicarbonate in the cytoplasm. Carboxylic Acid Dissociation (EC 4.2.1.1), encoded by g.2606.peg.954 or g.2606.peg.854.
- Hydrogen peroxide + methanol -> formaldehyde + 2 H2O in the cytoplasm. Peroxidase (Multiple Substrates) (EC 1.11.1.21, 1.11.1.6, 1.11.1.7), encoded by g.2606.peg.1995.

Biosynthesis of siderophore group nonribosomal peptides
- H2O + Isochorismate -> 2,3-Dihydro-2,3-dihydroxybenzoate + Pyruvate in the cytoplasm. isochorismatase (EC 3.3.2.1), encoded by g.2606.peg.233.

Squalene and cholesterol synthesis
- ATP + (R)-mevalonate -> (R)-5-phosphonatomevalonate(3-) + ADP + H+ in the cytoplasm. Mevalonate Kinase (ATP) Cytosol, encoded by g.2606.peg.53.

Oxidative phosphorylation
- H2O + Diphosphate -> H+ + 2 phosphate in the cytoplasm. Inorganic Diphosphatase (EC 3.6.1.1), encoded by g.2606.peg.919.

Others
- NADP+ + Protein dithiol <-> H+ + NADPH + Protein disulfide in the cytoplasm. NADPH protein-disulfide oxidoreductase, encoded by g.2606.peg.158.
- H2O + Peptide-L-methionine + Oxidized thioredoxin <-> Peptide-L-methionine (R)-S-oxide + Reduced thioredoxin in the cytoplasm. Peptide-methionine thioredoxin-disulfide S-oxidoreductase, encoded by g.2606.peg.1119.

Vitamin A metabolism
- NAD+ + All-trans-Retinol <-> H+ + NADH + All-trans-Retinal in the cytoplasm. Retinol Dehydrogenase (All-Trans) (EC 1.1.1.1, 1.1.1.105), encoded by g.2606.peg.402 or g.2606.peg.243 or g.2606.peg.529.

Carbon fixation in photosynthetic organisms
- H2O + Sedoheptulose 1,7-bisphosphate -> phosphate + Sedoheptulose 7-phosphate in the cytoplasm. Sedoheptulose 1,7-bisphosphate 1-phosphohydrolase, encoded by g.2606.peg.1627.

Selenoamino acid metabolism
- H2O + Se-Adenosylselenohomocysteine -> Adenosine + Selenohomocysteine in the cytoplasm. Se-Adenosylselenohomocysteine Hydrolase (EC 3.3.1.1), encoded by g.2606.peg.233.

Unassigned
- Isocitrate + NADP+ <-> oxalatosuccinate(3-) + H+ + NADPH in the cytoplasm. Isocitrate:NADP+ Oxidoreductase (Decarboxylating) Ec:1.1.1.42, encoded by g.2606.peg.677.
- oxalatosuccinate(3-) + H+ -> 2-Oxoglutarate + CO2 in the cytoplasm. Oxalosuccinate:NADP+ Oxidoreductase (Decarboxylating) Ec:1.1.1.42, encoded by g.2606.peg.677.

Bile acid synthesis
- NAD+ + 5beta-cholestane-3alpha,7alpha,26-triol <-> H+ + NADH + 3alpha,7alpha-dihydroxy-5beta-cholestan-26-al in the cytoplasm. Alcohol Dehydrogenase Bile Acid Biosynthesis, encoded by g.2606.peg.529 or g.2606.peg.402 or g.2606.peg.243.